Biosynthesis of nucleotide sugars - Moritella sp. 24
KEGG pathway mori01250
Organism: Moritella sp. 24 (Prokaryotes > Bacteria > other Gammaproteobacteria > Alteromonadales)
Projected from a reference pathway through KEGG orthologs, so not all of it need apply to this organism.
Only part of this genome's gene assignments is listed here.
Class: Pathway map

UDP-GlcNAc biosynthesis, prokaryotes, Fru-6P => UDP-GlcNAc (module M00909, complete in this genome)
Step 1: D-Fructose 6-phosphate => D-Glucosamine 6-phosphate. Reaction R00768.
Step 2: D-Glucosamine 6-phosphate => alpha-D-Glucosamine 1-phosphate. Reaction R02060.
Step 3: alpha-D-Glucosamine 1-phosphate => N-Acetyl-alpha-D-glucosamine 1-phosphate. Acetyl-CoA + alpha-D-Glucosamine 1-phosphate <=> CoA + N-Acetyl-alpha-D-glucosamine 1-phosphate (R05332, EC 2.3.1.157). Catalysed by bifunctional UDP-N-acetylglucosamine pyrophosphorylase / glucosamine-1-phosphate N-acetyltransferase: glmU (HWV00_20665).
Step 4: N-Acetyl-alpha-D-glucosamine 1-phosphate => UDP-N-acetyl-alpha-D-glucosamine. UTP + N-Acetyl-alpha-D-glucosamine 1-phosphate <=> Diphosphate + UDP-N-acetyl-alpha-D-glucosamine (R00416, EC 2.7.7.23). Catalysed by bifunctional UDP-N-acetylglucosamine pyrophosphorylase / glucosamine-1-phosphate N-acetyltransferase: glmU.

Further reactions
Sedoheptulose 7-phosphate <=> D-glycero-beta-D-manno-Heptose 7-phosphate (R05645, EC 5.3.1.28). Catalysed by D-sedoheptulose 7-phosphate isomerase: lpcA (HWV00_03765).
Sedoheptulose 7-phosphate <=> D-glycero-alpha-D-manno-Heptose 7-phosphate (R09769, EC 5.3.1.28). Catalysed by D-sedoheptulose 7-phosphate isomerase: lpcA.
UDP-glucose <=> UDP-alpha-D-galactose (R00291, EC 5.1.3.2). Catalysed by UDP-glucose 4-epimerase: galE (HWV00_05195), galE (HWV00_11950), galE (HWV00_17480).

Modules complete in this genome
UDP-GlcNAc biosynthesis, prokaryotes, Fru-6P => UDP-GlcNAc (M00909)
UDP-MurNAc biosynthesis, Fru-6P => UDP-MurNAc (M00995)
